AGORA2 Staphylococcus aureus subsp aureus CIGC340D: Methionine and cysteine metabolism
Organism: Staphylococcus aureus subsp aureus CIGC340D
19 reactions and 20 genes.

1. Methyltransferase (5MTHCYST), EC 2.1.1.-
   5 Methyltetrahydropteroyltri L glutamate + S-Adenosyl-L-homocysteine + H+ ⇌ S-Adenosyl-L-methionine + Tetrahydropteroyltri L glutamate  (cytosol)
   Genes: DH43_RS08440

2. S-adenosylhomocysteine nucleosidase reversible (AHCYSNS_r), EC 3.2.2.9
   S-Adenosyl-L-homocysteine + H2O ⇌ Adenine + S-Ribosyl-L-homocysteine  (cytosol)
   Genes: DH43_RS13785 and DH43_RS13785

3. S-ribosylhomocysteine cleavage enzyme (RHCCE), EC 4.4.1.21
   S-Ribosyl-L-homocysteine → 4,5-dihydroxy-2,3-pentanedione + L-homocysteine  (cytosol)
   Genes: DH43_RS16745

4. Cystathionine Beta-Synthase (CYSTS), EC 4.2.1.22
   L-homocysteine + L-serine → L-cystathionine + H2O  (cytosol)
   Genes: 931455.3.2236_5.peg or 931455.3.972_8.peg

5. Cystathionine G-Lyase (CYSTGL), EC 4.4.1.1
   L-cystathionine + H2O → 2-Oxobutanoate + L-cysteine + Ammonium  (cytosol)
   Genes: DH43_RS08820

6. O-succinylhomoserine lyase (elimination), reversible (SHSL4r), EC 4.2.99.9
   H2O + O-Succinyl-L-homoserine ⇌ 2-Oxobutanoate + H+ + Ammonium + Succinate  (cytosol)
   Genes: DH43_RS08455

7. O-succinylhomoserine lyase reversible (SHSL1r), EC 4.2.99.9
   L-cysteine + O-Succinyl-L-homoserine ⇌ L-cystathionine + H+ + Succinate  (cytosol)
   Genes: DH43_RS08455

8. cystathionine b-lyase (CYSTL), EC 4.4.1.8
   L-cystathionine + H2O → L-homocysteine + Ammonium + Pyruvate  (cytosol)
   Genes: DH43_RS08450

9. Methionine Synthase (METS), EC 2.1.1.13
   5-Methyltetrahydrofolate + L-homocysteine → H+ + L-methionine + 5,6,7,8-Tetrahydrofolate  (cytosol)

10. Methionine Adenosyltransferase (METAT), EC 2.5.1.6
   ATP + H2O + L-methionine → S-Adenosyl-L-methionine + phosphate + Diphosphate  (cytosol)
   Genes: DH43_RS14645

11. L-methionine-S-oxide reductase, reversible (METSOXR1r), EC 1.8.4.13, 1.8.4.14
   L-Methionine Sulfoxide + Reduced thioredoxin ⇌ H2O + L-methionine + Oxidized thioredoxin  (cytosol)
   Genes: DH43_RS12935 or DH43_RS06630

12. cysteine synthase (Thiosulfate) (CYSS3r), EC 2.5.1.47
   O-Acetyl-L-serine + Reduced thioredoxin + thiosulfate(2-) ⇌ Acetate + L-cysteine + H+ + Sulfite + Oxidized thioredoxin  (cytosol)
   Genes: DH43_RS07275 or DH43_RS15205

13. Cysteine Desulfhydrase (CYSDS), EC 4.4.1.1
   L-cysteine + H2O → Hydrogen sulfide + Ammonium + Pyruvate  (cytosol)
   Genes: DH43_RS08820 or DH43_RS08450

14. cysteine synthase (CYSS), EC 2.5.1.47
   O-Acetyl-L-serine + Hydrogen sulfide → Acetate + L-cysteine + H+  (cytosol)
   Genes: 931455.3.2236_5.peg or 931455.3.972_8.peg

15. O-Acetyl-L-homoserine succinate-lyase (adding cysteine) (METB1), EC 2.5.1.48
   O-Acetyl-L-homoserine + L-cysteine → Acetate + L-cystathionine + H+  (cytosol)
   Genes: 931455.3.897.peg

16. 5 methyltetrahydropteroyltriglutamate homocysteine S methyltransferase (MTHPTGHM), EC 2.1.1.14
   5 Methyltetrahydropteroyltri L glutamate + L-homocysteine → L-methionine + Tetrahydropteroyltri L glutamate  (cytosol)
   Genes: 931455.3.894_18.peg

17. homoserine O-trans-acetylase (HSERTA), EC 2.3.1.31
   Acetyl-CoA + L-homoserine ⇌ O-Acetyl-L-homoserine + CoA  (cytosol)
   Genes: 931455.3.586.peg

18. Serine acetyltransferase (EC 2.3.1.30) (SERATi)
   Acetyl-CoA + L-serine → O-Acetyl-L-serine + CoA  (cytosol)
   Genes: 931455.3.1004_1.peg or 931455.3.1781_3.peg

19. L-Serine Ammonia-Lyase Ec:4.3.1.17 (r0060)
   L-serine → Ammonium + Pyruvate  (cytosol)
   Genes: DH43_RS05980 and DH43_RS05975

Genes: DH43_RS08440, DH43_RS13785, DH43_RS08820, DH43_RS08450, 931455.3.2236_5.peg, 931455.3.972_8.peg, DH43_RS07275, DH43_RS15205, 931455.3.586.peg, DH43_RS14645, 931455.3.897.peg, DH43_RS12935, DH43_RS06630, 931455.3.894_18.peg, DH43_RS16745, 931455.3.1004_1.peg, 931455.3.1781_3.peg, DH43_RS08455, DH43_RS05980, DH43_RS05975